Purine synthesis in an organism or community that the file does not name
Subsystem of Cetobacterium_A_sp_NWS_MAG_00009_testmultiplegenomes (TheMEMOLab/SalmonMicrobialGenomeAtlas_SMGA), a genome-scale metabolic model of an organism or community that the file does not name. It holds 11 reactions and 12 genes.

- N6-(1,2-Dicarboxyethyl)-AMP <-> AMP + Fumarate in the cytosol. adenylsuccinate lyase (EC 4.3.2.2), encoded by Cetobacterium_A_sp._NWS_MAG_00009__testmultiplegenomes.RAST.CDS.304 or Cetobacterium_A_sp._NWS_MAG_00009__testmultiplegenomes.RAST.CDS.304.
- (S)-2-[5-Amino-1-(5-phospho-D-ribosyl)imidazole-4-carboxamido]succinate <-> 5-Amino-1-(5-Phospho-D-ribosyl)imidazole-4-carboxamide + Fumarate in the cytosol. adenylosuccinate lyase (EC 4.3.2.2), encoded by Cetobacterium_A_sp._NWS_MAG_00009__testmultiplegenomes.RAST.CDS.304.
- 10-Formyltetrahydrofolate + 5-Amino-1-(5-Phospho-D-ribosyl)imidazole-4-carboxamide <-> 5-Formamido-1-(5-phospho-D-ribosyl)imidazole-4-carboxamide + 5,6,7,8-Tetrahydrofolate in the cytosol. Phosphoribosylaminoimidazolecarboxamide Formyltransferase (EC 2.1.2.3), encoded by Cetobacterium_A_sp._NWS_MAG_00009__testmultiplegenomes.RAST.CDS.913.
- H2O + IMP <-> 5-Formamido-1-(5-phospho-D-ribosyl)imidazole-4-carboxamide in the cytosol. IMP Cyclohydrolase (EC 2.1.2.3, 3.5.4.10), encoded by Cetobacterium_A_sp._NWS_MAG_00009__testmultiplegenomes.RAST.CDS.913.
- 5-amino-1-(5-phospho-D-ribosyl)imidazole-4-carboxylate <-> 5-phosphoribosyl-5-carboxyaminoimidazole in the cytosol. phosphoribosylaminoimidazole carboxylase (mutase rxn) (EC 5.4.99.18), encoded by Cetobacterium_A_sp._NWS_MAG_00009__testmultiplegenomes.RAST.CDS.994.
- L-glutamine + H2O + 5-Phospho-alpha-D-ribose 1-diphosphate -> L-glutamate + Diphosphate + 5-Phospho-beta-D-ribosylamine in the cytosol. Glutamine Phosphoribosyldiphosphate Amidotransferase (EC 2.4.2.14), encoded by Cetobacterium_A_sp._NWS_MAG_00009__testmultiplegenomes.RAST.CDS.674.
- ATP + Glycine + 5-Phospho-beta-D-ribosylamine -> ADP + N1-(5-Phospho-D-ribosyl)glycinamide + H+ + phosphate in the cytosol. phosphoribosylglycinamide synthetase, encoded by Cetobacterium_A_sp._NWS_MAG_00009__testmultiplegenomes.RAST.CDS.912.
- 5-amino-1-(5-phospho-D-ribosyl)imidazole-4-carboxylate + L-aspartate + ATP -> (S)-2-[5-Amino-1-(5-phospho-D-ribosyl)imidazole-4-carboxamido]succinate + ADP + H+ + phosphate in the cytosol. phosphoribosylaminoimidazolesuccinocarboxamide synthase (EC 6.3.2.6), encoded by Cetobacterium_A_sp._NWS_MAG_00009__testmultiplegenomes.RAST.CDS.253.
- ATP + N2-Formyl-N1-(5-phospho-D-ribosyl)glycinamide + L-glutamine + H2O -> ADP + 2-(Formamido)-N1-(5-phospho-D-ribosyl)acetamidine + L-glutamate + H+ + phosphate in the cytosol. Phosphoribosylformylglycinamidine Synthase (EC 6.3.5.3), encoded by (Cetobacterium_A_sp._NWS_MAG_00009__testmultiplegenomes.RAST.CDS.616 or Cetobacterium_A_sp._NWS_MAG_00009__testmultiplegenomes.RAST.CDS.254 or Cetobacterium_A_sp._NWS_MAG_00009__testmultiplegenomes.RAST.CDS.617) and (Cetobacterium_A_sp._NWS_MAG_00009__testmultiplegenomes.RAST.CDS.254 or Cetobacterium_A_sp._NWS_MAG_00009__testmultiplegenomes.RAST.CDS.616 or Cetobacterium_A_sp._NWS_MAG_00009__testmultiplegenomes.RAST.CDS.617).
- ATP + 2-(Formamido)-N1-(5-phospho-D-ribosyl)acetamidine -> ADP + 5-amino-1-(5-phospho-D-ribosyl)imidazole + 2 H+ + phosphate in the cytosol. phosphoribosylaminoimidazole synthase (EC 6.3.3.1), encoded by Cetobacterium_A_sp._NWS_MAG_00009__testmultiplegenomes.RAST.CDS.675.
- 5-amino-1-(5-phospho-D-ribosyl)imidazole + ATP + Bicarbonate -> 5-phosphoribosyl-5-carboxyaminoimidazole + ADP + H+ + phosphate in the cytosol. phosphoribosylaminoimidazole carboxylase (EC 6.3.4.18), encoded by Cetobacterium_A_sp._NWS_MAG_00009__testmultiplegenomes.RAST.CDS.993 or Cetobacterium_A_sp._NWS_MAG_00009__testmultiplegenomes.RAST.CDS.618.